Nucleotide metabolism - Nothobranchius furzeri (turquoise killifish)
KEGG pathway nfu01232
Organism: Nothobranchius furzeri (turquoise killifish) (Eukaryotes > Animals > Fishes > other Teleostei)
Derived from the reference map by orthology, which does not show that the pathway is active here.
Class: Pathway map

## Deoxyribonucleotide biosynthesis, ADP/GDP/CDP/UDP => dATP/dGTP/dCTP/dUTP (module M00053, complete in this genome)
(1) ADP => dADP. dADP + Thioredoxin disulfide + H2O <=> Thioredoxin + ADP (R02017, EC 1.17.4.1). Catalysed by ribonucleoside-diphosphate reductase subunit M1: 107380274, 107386517; ribonucleoside-diphosphate reductase subunit M2: lgals8a (107377930), 107377931, rrm2b (107394698).
(2) dADP <=> dATP. ATP + dADP <=> ADP + dATP (R01137, EC 2.7.4.6). Catalysed by nucleoside-diphosphate kinase: nme4 (107376651), nme3 (107376674), nme7 (107387416), 107390306, nme6 (107395665), 107396703; adenylate/nucleoside-diphosphate kinase: ak9 (107377620).
(3) New starting compound: GDP => dGDP. dGDP + Thioredoxin disulfide + H2O <=> GDP + Thioredoxin (R02019, EC 1.17.4.1). Catalysed by ribonucleoside-diphosphate reductase subunit M1: 107380274, 107386517; ribonucleoside-diphosphate reductase subunit M2: lgals8a, 107377931, rrm2b.
(4) dGDP <=> dGTP. ATP + dGDP <=> ADP + dGTP (R01857, EC 2.7.4.6). Catalysed by nucleoside-diphosphate kinase: nme4, nme3, nme7, 107390306, nme6, 107396703; adenylate/nucleoside-diphosphate kinase: ak9.
(5) New starting compound: CDP => dCDP. dCDP + Thioredoxin disulfide + H2O <=> Thioredoxin + CDP (R02024, EC 1.17.4.1). Catalysed by ribonucleoside-diphosphate reductase subunit M1: 107380274, 107386517; ribonucleoside-diphosphate reductase subunit M2: lgals8a, 107377931, rrm2b.
(6) dCDP <=> dCTP. ATP + dCDP <=> ADP + dCTP (R02326, EC 2.7.4.6). Catalysed by nucleoside-diphosphate kinase: nme4, nme3, nme7, 107390306, nme6, 107396703; adenylate/nucleoside-diphosphate kinase: ak9.
(7) New starting compound: UDP <=> dUDP. dUDP + Thioredoxin disulfide + H2O <=> Thioredoxin + UDP (R02018, EC 1.17.4.1). Catalysed by ribonucleoside-diphosphate reductase subunit M1: 107380274, 107386517; ribonucleoside-diphosphate reductase subunit M2: lgals8a, 107377931, rrm2b.
(8) dUDP <=> dUTP. ATP + dUDP <=> ADP + dUTP (R02331, EC 2.7.4.6). Catalysed by nucleoside-diphosphate kinase: nme4, nme3, nme7, 107390306, nme6, 107396703; adenylate/nucleoside-diphosphate kinase: ak9.

## Adenine ribonucleotide degradation, AMP => Urate (module M00958, complete in this genome)
(1) AMP => IMP. AMP + H2O <=> IMP + Ammonia (R00181, EC 3.5.4.6). Catalysed by AMP deaminase: ampd3b (107372666), 107385751, ampd2b (107390788), ampd1 (107397079).
(2) IMP => Inosine. IMP + H2O <=> Inosine + Orthophosphate (R01126, EC 3.1.3.5). Catalysed by 5'-nucleotidase: nt5c2l1 (107372780), nt5c2a (107375506), 107377725, nt5m (107388268), nt5c1ab (107392595), nt5c2 (107392612), nt5c1aa (107395013), 107396068; 5'-nucleotidase: nt5e (107378212).
(3) From the substrate of step 1: AMP => Adenosine. AMP + H2O <=> Adenosine + Orthophosphate (R00183, EC 3.1.3.5). Catalysed by 5'-nucleotidase: nt5c2l1, nt5c2a, 107377725, nt5m, nt5c1ab, nt5c2, nt5c1aa, 107396068; 5'-nucleotidase: nt5e.
(4) Adenosine => Inosine. Adenosine + H2O <=> Inosine + Ammonia (R01560, EC 3.5.4.4). Catalysed by adenosine deaminase: ada (107390360); purine-nucleoside/S-methyl-5'-thioadenosine phosphorylase / adenosine deaminase: lacc1 (107389599); adenosine deaminase CECR1: ada2b (107386226), ada2a (107389344).
(5) Inosine <=> Hypoxanthine. Inosine + Orthophosphate <=> Hypoxanthine + alpha-D-Ribose 1-phosphate (R01863, EC 2.4.2.1). Catalysed by purine-nucleoside phosphorylase: pnp5a (107377027), pnp4b (107379238), pnp5b (107383472), pnp4a (107384945), pnp6 (107389198); purine-nucleoside/S-methyl-5'-thioadenosine phosphorylase / adenosine deaminase: lacc1.
(6) Hypoxanthine => Xanthine. Hypoxanthine + NAD+ + H2O <=> Xanthine + NADH + H+ (R01768, EC 1.17.1.4). Catalysed by xanthine dehydrogenase/oxidase: xdh (107384577). Alternatively: Hypoxanthine + Oxygen + H2O <=> Xanthine + Hydrogen peroxide (R01769, EC 1.17.3.2). Catalysed by xanthine dehydrogenase/oxidase: xdh.
(7) Xanthine => Urate. Xanthine + NAD+ + H2O <=> Urate + NADH + H+ (R02103, EC 1.17.1.4). Catalysed by xanthine dehydrogenase/oxidase: xdh. Alternatively: Xanthine + H2O + Oxygen <=> Urate + Hydrogen peroxide (R02107, EC 1.17.3.2). Catalysed by xanthine dehydrogenase/oxidase: xdh.

## Pyrimidine deoxyribonucleotide biosynthesis, UDP => dTTP (module M00938, complete in this genome)
(1) UDP <=> dUDP. Reaction R02018 (107380274, 107386517, lgals8a, 107377931, rrm2b), as in step 7 of module M00053.
(2) dUDP <=> dUTP. Reaction R02331 (nme4, nme3, nme7, 107390306, nme6, 107396703, ak9), as in step 8 of module M00053.
(3) dUTP => dUMP. dUTP + H2O <=> dUMP + Diphosphate (R02100, EC 3.6.1.23). Catalysed by dUTP diphosphatase: dut (107381723).
(4) dUMP => dTMP. dUMP + 5,10-Methylenetetrahydrofolate <=> Dihydrofolate + dTMP (R02101, EC 2.1.1.45). Catalysed by thymidylate synthase: tyms (107382510).
(5) dTMP => dTDP. ATP + dTMP <=> ADP + dTDP (R02094, EC 2.7.4.9). Catalysed by dTMP kinase: dtymk (107396626).
(6) dTDP <=> dTTP. ATP + dTDP <=> ADP + dTTP (R02093, EC 2.7.4.6). Catalysed by nucleoside-diphosphate kinase: nme4, nme3, nme7, 107390306, nme6, 107396703; adenylate/nucleoside-diphosphate kinase: ak9.

## Adenine ribonucleotide biosynthesis, IMP => ADP,ATP (module M00049, complete in this genome)
(1) IMP => N6-(1,2-Dicarboxyethyl)-AMP. GTP + IMP + L-Aspartate <=> GDP + Orthophosphate + N6-(1,2-Dicarboxyethyl)-AMP (R01135, EC 6.3.4.4). Catalysed by adenylosuccinate synthase: adss2 (107375820), adss2l (107386682), adss1 (107392464).
(2) N6-(1,2-Dicarboxyethyl)-AMP => AMP. N6-(1,2-Dicarboxyethyl)-AMP <=> Fumarate + AMP (R01083, EC 4.3.2.2). Catalysed by adenylosuccinate lyase: adsl (107376369).
(3) AMP <=> ADP. ATP + AMP <=> 2 ADP (R00127, EC 2.7.4.3). Catalysed by adenylate kinase: ak7b (107372533), ak1 (107374661), ak7a (107377807), ak5 (107383512), ak8 (107386169), ak4 (107392911), ak2 (107394920); adenylate kinase: ak6 (107374623), 107395218; adenylate/nucleoside-diphosphate kinase: ak9. Alternatively: Nucleoside triphosphate + AMP <=> NDP + ADP (R00333, EC 2.7.4.10). Catalysed by nucleoside-triphosphate--adenylate kinase: ak3 (107397386).
(4) ADP <=> ATP. ATP + NDP <=> ADP + Nucleoside triphosphate (R00331, EC 2.7.4.6). Catalysed by nucleoside-diphosphate kinase: nme4, nme3, nme7, 107390306, nme6, 107396703; adenylate/nucleoside-diphosphate kinase: ak9.

## Guanine ribonucleotide biosynthesis, IMP => GDP,GTP (module M00050, complete in this genome)
(1) IMP => Xanthosine 5'-phosphate. IMP + NAD+ + H2O <=> Xanthosine 5'-phosphate + NADH + H+ (R01130, EC 1.1.1.205). Catalysed by IMP dehydrogenase: impdh1b (107385731), impdh1a (107388878), impdh2 (107390669).
(2) Xanthosine 5'-phosphate => GMP. ATP + Xanthosine 5'-phosphate + Ammonia <=> AMP + Diphosphate + GMP (R01230, EC 6.3.5.2). Catalysed by GMP synthase (glutamine-hydrolysing): gmps (107380534). Alternatively: ATP + Xanthosine 5'-phosphate + L-Glutamine + H2O <=> AMP + Diphosphate + GMP + L-Glutamate (R01231, EC 6.3.5.2). Catalysed by GMP synthase (glutamine-hydrolysing): gmps.
(3) GMP <=> GDP. ATP + GMP <=> ADP + GDP (R00332, EC 2.7.4.8). Catalysed by guanylate kinase: guk1a (107383860), guk1b (107392658).
(4) GDP <=> GTP. ATP + GDP <=> ADP + GTP (R00330, EC 2.7.4.6). Catalysed by nucleoside-diphosphate kinase: nme4, nme3, nme7, 107390306, nme6, 107396703; adenylate/nucleoside-diphosphate kinase: ak9.

## Pyrimidine ribonucleotide biosynthesis, UMP => UDP/UTP,CDP/CTP (module M00052, complete in this genome)
(1) UMP <=> UDP. ATP + UMP <=> ADP + UDP (R00158, EC 2.7.4.14). Catalysed by UMP-CMP kinase: cmpk1 (107396217); UMP-CMP kinase 2, mitochondrial: cmpk2 (107392265).
(2) UDP <=> UTP. ATP + UDP <=> ADP + UTP (R00156, EC 2.7.4.6). Catalysed by nucleoside-diphosphate kinase: nme4, nme3, nme7, 107390306, nme6, 107396703; adenylate/nucleoside-diphosphate kinase: ak9.
(3) UTP => CTP. ATP + UTP + Ammonia <=> ADP + Orthophosphate + CTP (R00571, EC 6.3.4.2). Catalysed by CTP synthase: ctps1a (107394358). Alternatively: ATP + UTP + L-Glutamine + H2O <=> ADP + Orthophosphate + CTP + L-Glutamate (R00573, EC 6.3.4.2). Catalysed by CTP synthase: ctps1a.
(4) CTP <=> CDP. ATP + CDP <=> ADP + CTP (R00570, EC 2.7.4.6). Catalysed by nucleoside-diphosphate kinase: nme4, nme3, nme7, 107390306, nme6, 107396703; adenylate/nucleoside-diphosphate kinase: ak9.

## Guanine ribonucleotide degradation, GMP => Urate (module M00959, complete in this genome)
(1) GMP => Guanosine. GMP + H2O <=> Guanosine + Orthophosphate (R01227, EC 3.1.3.5). Catalysed by 5'-nucleotidase: nt5c2l1, nt5c2a, 107377725, nt5m, nt5c1ab, nt5c2, nt5c1aa, 107396068; 5'-nucleotidase: nt5e.
(2) Guanosine <=> Guanine. Guanosine + Orthophosphate <=> Guanine + alpha-D-Ribose 1-phosphate (R02147, EC 2.4.2.1). Catalysed by purine-nucleoside phosphorylase: pnp5a, pnp4b, pnp5b, pnp4a, pnp6; purine-nucleoside/S-methyl-5'-thioadenosine phosphorylase / adenosine deaminase: lacc1.
(3) Guanine => Xanthine. Guanine + H2O <=> Xanthine + Ammonia (R01676, EC 3.5.4.3). Catalysed by guanine deaminase: gda (107393775).
(4) Xanthine => Urate. Reaction R02103 (xdh), as in step 7 of module M00958. Alternatively: Reaction R02107 (xdh), as in step 7 of module M00958.

## Further reactions
  ADP => AMP. ADP + H2O <=> AMP + Orthophosphate (R00122, EC 3.6.1.5). Catalysed by apyrase: entpd3 (107378765), entpd1 (107387774).
  Adenine <=> AMP. AMP + Diphosphate <=> Adenine + 5-Phospho-alpha-D-ribose 1-diphosphate (R00190, EC 2.4.2.7). Catalysed by adenine phosphoribosyltransferase: aprt (107376441).
  Hypoxanthine => IMP. IMP + Diphosphate <=> Hypoxanthine + 5-Phospho-alpha-D-ribose 1-diphosphate (R01132, EC 2.4.2.8). Catalysed by hypoxanthine phosphoribosyltransferase: hprt1 (107379265), hprt1l (107388910).
  GDP => GMP. GDP + H2O <=> GMP + Orthophosphate (R00328, EC 3.6.1.5, 3.6.1.6). Catalysed by apyrase: entpd3, entpd1; ectonucleoside triphosphate diphosphohydrolase 5/6: entpd6 (107372628), 107374543, entpd5b (107378096), entpd5a (107392375); soluble calcium-activated nucleotidase 1: cant1a (107377059), cant1b (107392387); ectonucleoside triphosphate diphosphohydrolase 4: entpd4 (107393774).
  GMP => IMP. IMP + Ammonia + NADP+ <=> GMP + NADPH + H+ (R01134, EC 1.7.1.7). Catalysed by GMP reductase: gmpr2 (107377274), gmpr (107394708).
  Deoxyguanosine => dGMP. ATP + Deoxyguanosine <=> ADP + dGMP (R01967, EC 2.7.1.113). Catalysed by deoxycitidine/deoxyadenosine/deoxyguanosine kinase: zgc:110540 (107373220), dck (107395118); deoxyguanosine kinase: dguok (107394221).
  dGMP => Deoxyguanosine. dGMP + H2O <=> Deoxyguanosine + Orthophosphate (R01968, EC 3.1.3.5, 3.1.3.89). Catalysed by 5'-nucleotidase: nt5c2l1, nt5c2a, 107377725, nt5m, nt5c1ab, nt5c2, nt5c1aa, 107396068; 5'-deoxynucleotidase: hddc2 (107378018); 5'-nucleotidase: nt5e.
  Deoxyguanosine <=> Guanine. Deoxyguanosine + Orthophosphate <=> Guanine + 2-Deoxy-D-ribose 1-phosphate (R01969, EC 2.4.2.1). Catalysed by purine-nucleoside phosphorylase: pnp5a, pnp4b, pnp5b, pnp4a, pnp6.
  Guanine => GMP. GMP + Diphosphate <=> Guanine + 5-Phospho-alpha-D-ribose 1-diphosphate (R01229, EC 2.4.2.8). Catalysed by hypoxanthine phosphoribosyltransferase: hprt1, hprt1l.
  dGMP <=> dGDP. ATP + dGMP <=> ADP + dGDP (R02090, EC 2.7.4.8). Catalysed by guanylate kinase: guk1a, guk1b.
  CDP => CMP. CDP + H2O <=> CMP + Orthophosphate (R00514, EC 3.6.1.5). Catalysed by apyrase: entpd3, entpd1.
  UMP => Uridine. UMP + H2O <=> Uridine + Orthophosphate (R00963, EC 3.1.3.5). Catalysed by 5'-nucleotidase: nt5c2l1, nt5c2a, 107377725, nt5m, nt5c1ab, nt5c2, nt5c1aa, 107396068; 5'-nucleotidase: nt5e.
  Uridine => UMP. ATP + Uridine <=> ADP + UMP (R00964, EC 2.7.1.48). Catalysed by uridine kinase: uck1 (107374774), si:ch211-243j20.2 (107377854), uck2b (107384406), uckl1b (107391044), uckl1a (107391269).
  Uridine => UMP. GTP + Uridine <=> GDP + UMP (R00968, EC 2.7.1.48). Catalysed by uridine kinase: uck1, si:ch211-243j20.2, uck2b, uckl1b, uckl1a.
  Uridine <=> Uracil. Uridine + Orthophosphate <=> Uracil + alpha-D-Ribose 1-phosphate (R01876, EC 2.4.2.3). Catalysed by uridine phosphorylase: upp1 (107382581), upp2 (107390084).
  CMP => Cytidine. CMP + H2O <=> Cytidine + Orthophosphate (R00511, EC 3.1.3.5, 3.1.3.91). Catalysed by 5'-nucleotidase: nt5c2l1, nt5c2a, 107377725, nt5m, nt5c1ab, nt5c2, nt5c1aa, 107396068; 5'-nucleotidase: nt5e; 7-methylguanosine nucleotidase: nt5c3a (107379247), 107387862, 107395133.
  Cytidine => CMP. ATP + Cytidine <=> ADP + CMP (R00513, EC 2.7.1.48). Catalysed by uridine kinase: uck1, si:ch211-243j20.2, uck2b, uckl1b, uckl1a.
  CMP <=> CDP. ATP + CMP <=> ADP + CDP (R00512, EC 2.7.4.14). Catalysed by UMP-CMP kinase: cmpk1; UMP-CMP kinase 2, mitochondrial: cmpk2.
  Cytidine => CMP. GTP + Cytidine <=> GDP + CMP (R00517, EC 2.7.1.48). Catalysed by uridine kinase: uck1, si:ch211-243j20.2, uck2b, uckl1b, uckl1a.
  Cytidine => Uridine. Cytidine + H2O <=> Uridine + Ammonia (R01878, EC 3.5.4.5). Catalysed by cytidine deaminase: zgc:103586 (107377306), cdab (107385558).
  dCTP => dCMP. dCTP + H2O <=> dCMP + Diphosphate (R01668, EC 3.6.1.12). Catalysed by dCTP diphosphatase: dctpp1 (107395640).
  dCMP => dUMP. dCMP + H2O <=> dUMP + Ammonia (R01663, EC 3.5.4.12). Catalysed by dCMP deaminase: dctd (107382272).
  dUMP => dUDP. ATP + dUMP <=> ADP + dUDP (R02098, EC 2.7.4.9). Catalysed by dTMP kinase: dtymk.
  dUMP => Deoxyuridine. dUMP + H2O <=> Deoxyuridine + Orthophosphate (R02102, EC 3.1.3.5, 3.1.3.89). Catalysed by 5'-nucleotidase: nt5c2l1, nt5c2a, 107377725, nt5m, nt5c1ab, nt5c2, nt5c1aa, 107396068; 5'-deoxynucleotidase: hddc2; 5'-nucleotidase: nt5e.
  Deoxyuridine => dUMP. ATP + Deoxyuridine <=> ADP + dUMP (R02099, EC 2.7.1.21). Catalysed by thymidine kinase: tk1 (107392373).
  dCMP => Deoxycytidine. dCMP + H2O <=> Deoxycytidine + Orthophosphate (R01664, EC 3.1.3.5, 3.1.3.89). Catalysed by 5'-nucleotidase: nt5c2l1, nt5c2a, 107377725, nt5m, nt5c1ab, nt5c2, nt5c1aa, 107396068; 5'-deoxynucleotidase: hddc2; 5'-nucleotidase: nt5e.
  Deoxycytidine => dCMP. ATP + Deoxycytidine <=> ADP + dCMP (R01666, EC 2.7.1.74). Catalysed by deoxycitidine/deoxyadenosine/deoxyguanosine kinase: zgc:110540, dck.
  dCMP <=> dCDP. ATP + dCMP <=> ADP + dCDP (R01665, EC 2.7.4.14). Catalysed by UMP-CMP kinase: cmpk1; UMP-CMP kinase 2, mitochondrial: cmpk2.
  Deoxycytidine => Deoxyuridine. Deoxycytidine + H2O <=> Deoxyuridine + Ammonia (R02485, EC 3.5.4.5). Catalysed by cytidine deaminase: zgc:103586, cdab.
  dTMP => Thymidine. dTMP + H2O <=> Thymidine + Orthophosphate (R01569, EC 3.1.3.5, 3.1.3.89). Catalysed by 5'-nucleotidase: nt5c2l1, nt5c2a, 107377725, nt5m, nt5c1ab, nt5c2, nt5c1aa, 107396068; 5'-deoxynucleotidase: hddc2; 5'-nucleotidase: nt5e.
  Thymidine => dTMP. ATP + Thymidine <=> ADP + dTMP (R01567, EC 2.7.1.21). Catalysed by thymidine kinase: tk1.
  Thymidine <=> Thymine. Thymidine + Orthophosphate <=> Thymine + 2-Deoxy-D-ribose 1-phosphate (R01570, EC 2.4.2.4). Catalysed by thymidine phosphorylase: tymp (107387564).
  dTDP => dTMP. dTDP + H2O <=> dTMP + Orthophosphate (R02092, EC 3.6.1.5). Catalysed by apyrase: entpd3, entpd1.
  dTTP => dTDP. dTTP + H2O <=> dTDP + Orthophosphate (R02095, EC 3.6.1.5). Catalysed by apyrase: entpd3, entpd1.
  dTTP => dTMP. dTTP + H2O <=> dTMP + Diphosphate (R11323, EC 3.6.1.9, 3.6.1.-). Catalysed by ectonucleotide pyrophosphatase/phosphodiesterase family member 1/3: enpp1 (107377691), 107394417; putative bifunctional nucleoside triphosphate pyrophosphatase / methyltransferase: asmtl (107389707).
  Adenosine <=> AMP. ATP + Adenosine <=> ADP + AMP (R00185, EC 2.7.1.20). Catalysed by adenosine kinase: adka (107375601), 107387556.
  Adenosine <=> Adenine. Adenosine + Orthophosphate <=> Adenine + alpha-D-Ribose 1-phosphate (R01561, EC 2.4.2.1). Catalysed by purine-nucleoside phosphorylase: pnp5a, pnp4b, pnp5b, pnp4a, pnp6; purine-nucleoside/S-methyl-5'-thioadenosine phosphorylase / adenosine deaminase: lacc1.
  Xanthine => Xanthosine 5'-phosphate. Xanthosine 5'-phosphate + Diphosphate <=> Xanthine + 5-Phospho-alpha-D-ribose 1-diphosphate (R02142, EC 2.4.2.8). Catalysed by hypoxanthine phosphoribosyltransferase: hprt1, hprt1l.
  Xanthosine 5'-phosphate => Xanthosine. Xanthosine 5'-phosphate + H2O <=> Xanthosine + Orthophosphate (R02719, EC 3.1.3.5). Catalysed by 5'-nucleotidase: nt5c2l1, nt5c2a, 107377725, nt5m, nt5c1ab, nt5c2, nt5c1aa, 107396068; 5'-nucleotidase: nt5e.
  Xanthosine <=> Xanthine. Xanthosine + Orthophosphate <=> Xanthine + alpha-D-Ribose 1-phosphate (R02297, EC 2.4.2.1). Catalysed by purine-nucleoside phosphorylase: pnp5a, pnp4b, pnp5b, pnp4a, pnp6.
  ATP => ADP. ATP + H2O <=> ADP + Orthophosphate (R00086, EC 3.6.1.15, 3.6.1.5, 3.6.1.-). Catalysed by adenosinetriphosphatase: entpd2b (107375131); apyrase: entpd3, entpd1; nucleoside-triphosphatase: ntpcr (107375420).
  ATP => AMP. ATP + H2O <=> AMP + Diphosphate (R00087, EC 3.6.1.9). Catalysed by ectonucleotide pyrophosphatase/phosphodiesterase family member 1/3: enpp1, 107394417.
  GTP => GDP. GTP + H2O <=> GDP + Orthophosphate (R00335, EC 3.6.1.5). Catalysed by apyrase: entpd3, entpd1.
  GTP => GMP. GTP + H2O <=> GMP + Diphosphate (R00426, EC 3.6.1.9). Catalysed by ectonucleotide pyrophosphatase/phosphodiesterase family member 1/3: enpp1, 107394417.
  UTP => UDP. UTP + H2O <=> UDP + Orthophosphate (R00159, EC 3.6.1.5). Catalysed by apyrase: entpd3, entpd1.
  UTP => UMP. UTP + H2O <=> UMP + Diphosphate (R00662, EC 3.6.1.9, 3.6.1.-). Catalysed by ectonucleotide pyrophosphatase/phosphodiesterase family member 1/3: enpp1, 107394417; putative bifunctional nucleoside triphosphate pyrophosphatase / methyltransferase: asmtl.
  CTP => CMP. CTP + H2O <=> CMP + Diphosphate (R00515, EC 3.6.1.9, 3.6.1.-). Catalysed by ectonucleotide pyrophosphatase/phosphodiesterase family member 1/3: enpp1, 107394417; putative bifunctional nucleoside triphosphate pyrophosphatase / methyltransferase: asmtl.
  CTP => CDP. CTP + H2O <=> CDP + Orthophosphate (R00569, EC 3.6.1.5). Catalysed by apyrase: entpd3, entpd1.
  XTP => Xanthosine 5'-phosphate. XTP + H2O <=> Xanthosine 5'-phosphate + Diphosphate (R02720, EC 3.6.1.66). Catalysed by XTP/dITP diphosphohydrolase: itpa (107393450).
  dIDP <=> dITP. ATP + dIDP <=> ADP + dITP (R03530, EC 2.7.4.6). Catalysed by nucleoside-diphosphate kinase: nme4, nme3, nme7, 107390306, nme6, 107396703; adenylate/nucleoside-diphosphate kinase: ak9.
  dITP => 2'-Deoxyinosine 5'-phosphate. dITP + H2O <=> 2'-Deoxyinosine 5'-phosphate + Diphosphate (R03531, EC 3.6.1.66). Catalysed by XTP/dITP diphosphohydrolase: itpa.
  2'-Deoxyinosine 5'-phosphate => Deoxyinosine. 2'-Deoxyinosine 5'-phosphate + H2O <=> Deoxyinosine + Orthophosphate (R12958, EC 3.1.3.5, 3.1.3.89). Catalysed by 5'-nucleotidase: nt5c2l1, nt5c2a, 107377725, nt5m, nt5c1ab, nt5c2, nt5c1aa, 107396068; 5'-deoxynucleotidase: hddc2; 5'-nucleotidase: nt5e.
  Deoxyinosine <=> Hypoxanthine. Deoxyinosine + Orthophosphate <=> Hypoxanthine + 2-Deoxy-D-ribose 1-phosphate (R02748, EC 2.4.2.1). Catalysed by purine-nucleoside phosphorylase: pnp5a, pnp4b, pnp5b, pnp4a, pnp6.
  dIDP => 2'-Deoxyinosine 5'-phosphate. dIDP + H2O <=> 2'-Deoxyinosine 5'-phosphate + Orthophosphate (R10235, EC 3.6.1.64). Catalysed by U8 snoRNA-decapping enzyme: zgc:103759 (107391353).
  ITP => IDP. ITP + H2O <=> IDP + Orthophosphate (R00719, EC 3.6.1.5). Catalysed by apyrase: entpd3, entpd1.
  IDP <=> ITP. ATP + IDP <=> ADP + ITP (R00722, EC 2.7.4.6). Catalysed by nucleoside-diphosphate kinase: nme4, nme3, nme7, 107390306, nme6, 107396703; adenylate/nucleoside-diphosphate kinase: ak9.
  IDP => IMP. IDP + H2O <=> IMP + Orthophosphate (R00961, EC 3.6.1.5, 3.6.1.6, 3.6.1.64). Catalysed by apyrase: entpd3, entpd1; ectonucleoside triphosphate diphosphohydrolase 5/6: entpd6, 107374543, entpd5b, entpd5a; soluble calcium-activated nucleotidase 1: cant1a, cant1b; ectonucleoside triphosphate diphosphohydrolase 4: entpd4; U8 snoRNA-decapping enzyme: zgc:103759.
  dAMP <=> dADP. ATP + dAMP <=> ADP + dADP (R01547, EC 2.7.4.3). Catalysed by adenylate kinase: ak7b, ak1, ak7a, ak5, ak8, ak4, ak2; adenylate kinase: ak6, 107395218; adenylate/nucleoside-diphosphate kinase: ak9.
  dAMP => Deoxyadenosine. dAMP + H2O <=> Deoxyadenosine + Orthophosphate (R02088, EC 3.1.3.5, 3.1.3.89). Catalysed by 5'-nucleotidase: nt5c2l1, nt5c2a, 107377725, nt5m, nt5c1ab, nt5c2, nt5c1aa, 107396068; 5'-deoxynucleotidase: hddc2; 5'-nucleotidase: nt5e.
  Deoxyadenosine => dAMP. ATP + Deoxyadenosine <=> ADP + dAMP (R02089, EC 2.7.1.76). Catalysed by deoxycitidine/deoxyadenosine/deoxyguanosine kinase: zgc:110540, dck.
  Deoxyadenosine => Deoxyinosine. Deoxyadenosine + H2O <=> Deoxyinosine + Ammonia (R02556, EC 3.5.4.4). Catalysed by adenosine deaminase: ada; adenosine deaminase CECR1: ada2b, ada2a.
  Deoxyadenosine <=> Adenine. Deoxyadenosine + Orthophosphate <=> Adenine + 2-Deoxy-D-ribose 1-phosphate (R02557, EC 2.4.2.1). Catalysed by purine-nucleoside phosphorylase: pnp5a, pnp4b, pnp5b, pnp4a, pnp6.

## Modules complete in this genome
  Adenine ribonucleotide biosynthesis, IMP => ADP,ATP (M00049)
  Guanine ribonucleotide biosynthesis, IMP => GDP,GTP (M00050)
  Pyrimidine ribonucleotide biosynthesis, UMP => UDP/UTP,CDP/CTP (M00052)
  Deoxyribonucleotide biosynthesis, ADP/GDP/CDP/UDP => dATP/dGTP/dCTP/dUTP (M00053)
  Pyrimidine deoxyribonucleotide biosynthesis, UDP => dTTP (M00938)
  Guanine ribonucleotide degradation, GMP => Urate (M00959)
  Adenine ribonucleotide degradation, AMP => Urate (M00958)
